Nucleotide salvage pathway in Staphylococcus epidermidis NIHLM049
Subsystem of AGORA2 Staphylococcus epidermidis NIHLM049, a genome-scale metabolic model of Staphylococcus epidermidis NIHLM049, version 2.01. It holds 4 reactions and 7 genes.

reaction | equation | compartment | EC | gene rule | PMID
ADPT: Adenine Phosphoribosyltransferase | Adenine + 5-Phospho-alpha-D-ribose 1-diphosphate => AMP + Diphosphate | cytosol | 2.4.2.7, 2.4.2.8 | HMPREF9987_RS04000 or EQW00_RS06090 [WP_001832698.1] | -
GUAPRT: Guanine Phosphoribosyltransferase | Guanine + 5-Phospho-alpha-D-ribose 1-diphosphate => GMP + Diphosphate | cytosol | 2.4.2.22, 2.4.2.7, 2.4.2.8 | hpt [WP_001832216.1] or HMPREF9987_RS09350 | -
HXPRT: Hypoxanthine Phosphoribosyltransferase (Hypoxanthine) | Hypoxanthine + 5-Phospho-alpha-D-ribose 1-diphosphate => IMP + Diphosphate | cytosol | 2.4.2.8 | hpt [WP_001832216.1] or HMPREF9987_RS09350 | -
UPPRT: uracil phosphoribosyltransferase | 5-Phospho-alpha-D-ribose 1-diphosphate + uracil => Diphosphate + UMP | cytosol | 2.4.2.9 | HMPREF9987_RS06075 and (upp [WP_001829916.1] or HMPREF9987_RS09950 or HMPREF9987_RS06075) | -